One subsystem of blankName (saracardoso/Metabolic_Models), a genome-scale metabolic model of Homo sapiens: 4034 reactions and 586 genes (part 7 of 20).

1079. MAR05659
   methionine [extracellular] + Na+ [extracellular] + threonine [cytosol] => methionine [cytosol] + Na+ [cytosol] + threonine [extracellular]
   Genes: SLC7A6 or SLC7A5
   Evidence: PMID 14770309, 14770310

1080. MAR05112
   methionine [cytosol] => methionine [mitochondria]
   Evidence: PMID 911815, 12930836, 16288981 Closed in the default model.

1081. MAR05326
   Na+ [extracellular] + threonine [extracellular] => Na+ [cytosol] + threonine [cytosol]
   Genes: SLC6A15 or SLC38A1 or SLC38A2 or SLC38A4 or SLC6A14
   Evidence: PMID 12845534, 10823827, 11452978, 15632147 Closed in the default model.

1082. MAR05530
   threonine [cytosol] + tryptophan [extracellular] <=> threonine [extracellular] + tryptophan [cytosol]
   Genes: SLC7A5 or ABCA1
   Evidence: PMID 14770309, 14770310

1083. MAR05572
   threonine [cytosol] + valine [extracellular] <=> threonine [extracellular] + valine [cytosol]
   Genes: SLC7A5
   Evidence: PMID 14770309, 14770310

1084. MAR05785
   Na+ [extracellular] + serine [cytosol] + threonine [extracellular] => Na+ [cytosol] + serine [extracellular] + threonine [cytosol]
   Genes: SLC7A6 or SLC1A5 or SLC1A4
   Evidence: PMID 14770309, 14770310

1085. MAR05508
   serine [cytosol] + valine [extracellular] <=> serine [extracellular] + valine [cytosol]
   Genes: SLC7A5
   Evidence: PMID 14770309, 14770310

1086. MAR05636
   Na+ [extracellular] + serine [extracellular] + tryptophan [cytosol] => Na+ [cytosol] + serine [cytosol] + tryptophan [extracellular]
   Genes: SLC7A6 or SLC7A5
   Evidence: PMID 14770309, 14770310

1087. MAR05665
   Na+ [extracellular] + serine [cytosol] + tryptophan [extracellular] => Na+ [cytosol] + serine [extracellular] + tryptophan [cytosol]
   Genes: SLC7A6 or SLC7A5
   Evidence: PMID 14770309, 14770310

1088. MAR05638
   Na+ [extracellular] + serine [extracellular] + tyrosine [cytosol] => Na+ [cytosol] + serine [cytosol] + tyrosine [extracellular]
   Genes: SLC7A6 or SLC7A5
   Evidence: PMID 14770309, 14770310

1089. MAR05695
   Na+ [extracellular] + serine [cytosol] + tyrosine [extracellular] => Na+ [cytosol] + serine [extracellular] + tyrosine [cytosol]
   Genes: SLC7A6
   Evidence: PMID 14770309, 14770310

1090. MAR05643
   Na+ [extracellular] + serine [extracellular] + valine [cytosol] => Na+ [cytosol] + serine [cytosol] + valine [extracellular]
   Genes: SLC7A6 or SLC7A5
   Evidence: PMID 14770309, 14770310

1091. MAR05770
   Na+ [extracellular] + serine [cytosol] + valine [extracellular] => Na+ [cytosol] + serine [extracellular] + valine [cytosol]
   Genes: SLC7A6
   Evidence: PMID 14770309, 14770310

1092. MAR05644
   Na+ [extracellular] + serine [extracellular] + threonine [cytosol] => Na+ [cytosol] + serine [cytosol] + threonine [extracellular]
   Genes: SLC7A6 or SLC1A5 or SLC1A4
   Evidence: PMID 14770309, 14770310

1093. MAR08687
   cystine [extracellular] + serine [cytosol] => cystine [cytosol] + serine [extracellular]
   Genes: SLC7A9 and SLC7A6 and SLC3A1

1094. MAR06374
   H+ [extracellular] + serine [extracellular] => H+ [cytosol] + serine [cytosol]
   Genes: SLC36A1 or SLC36A4 or SLC36A3 or SLC36A2
   Evidence: PMID 12748860

1095. MAR05114
   serine [cytosol] => serine [mitochondria]
   Genes: SFXN1 or SFXN3
   Evidence: PMID 30442778

1096. MAR04468
   serine [cytosol] => serine [peroxisome] Closed in the default model.

1097. MAR06375
   Na+ [extracellular] + serine [extracellular] => Na+ [cytosol] + serine [cytosol]
   Genes: SLC6A15 or SLC38A1 or SLC38A2 or SLC38A4 or SLC6A19 or SLC6A14
   Evidence: PMID 12845534, 10823827, 11452978, 15632147 Closed in the default model.

1098. MAR06381
   H+ [cytosol] + Na+ [extracellular] + serine [extracellular] => H+ [extracellular] + Na+ [cytosol] + serine [cytosol]
   Genes: SLC38A5 or SLC38A1 or SLC38A2 or SLC38A4 or SLC6A14
   Evidence: PMID 12845534 Closed in the default model.

1099. MAR08735
   H+ [cytosol] + 2 Na+ [extracellular] + serine [extracellular] => H+ [extracellular] + 2 Na+ [cytosol] + serine [cytosol]
   Genes: SLC38A5

1100. MAR09600
   chloride [extracellular] + 2 Na+ [extracellular] + serine [extracellular] => chloride [cytosol] + 2 Na+ [cytosol] + serine [cytosol]
   Genes: SLC6A9 or SLC6A14 Closed in the default model.

1101. Serine Transport by B0At3
   chloride [extracellular] + Na+ [extracellular] + serine [extracellular] => chloride [cytosol] + Na+ [cytosol] + serine [cytosol]
   Genes: CLTRN and SLC6A18 Closed in the default model.

1102. MAR05787
   Na+ [extracellular] + threonine [extracellular] + tryptophan [cytosol] => Na+ [cytosol] + threonine [cytosol] + tryptophan [extracellular]
   Genes: SLC7A6
   Evidence: PMID 14770309, 14770310

1103. MAR05547
   threonine [cytosol] + tyrosine [extracellular] => threonine [extracellular] + tyrosine [cytosol]
   Genes: SLC7A5 or SLC4A5
   Evidence: PMID 14770309, 14770310 Closed in the default model.

1104. MAR05789
   Na+ [extracellular] + threonine [extracellular] + tyrosine [cytosol] => Na+ [cytosol] + threonine [cytosol] + tyrosine [extracellular]
   Genes: SLC7A6
   Evidence: PMID 14770309, 14770310

1105. MAR05674
   Na+ [extracellular] + threonine [cytosol] + tryptophan [extracellular] => Na+ [cytosol] + threonine [extracellular] + tryptophan [cytosol]
   Genes: SLC7A6 or SLC7A5
   Evidence: PMID 14770309, 14770310

1106. MAR05792
   Na+ [extracellular] + proline [cytosol] + threonine [extracellular] => Na+ [cytosol] + proline [extracellular] + threonine [cytosol]
   Genes: SLC7A6
   Evidence: PMID 14770309, 14770310

1107. MAR05742
   Na+ [extracellular] + proline [extracellular] + tryptophan [cytosol] => Na+ [cytosol] + proline [cytosol] + tryptophan [extracellular]
   Genes: SLC7A6
   Evidence: PMID 14770309, 14770310

1108. MAR05671
   Na+ [extracellular] + proline [cytosol] + tryptophan [extracellular] => Na+ [cytosol] + proline [extracellular] + tryptophan [cytosol]
   Genes: SLC7A6 or SLC7A5
   Evidence: PMID 14770309, 14770310

1109. MAR05744
   Na+ [extracellular] + proline [extracellular] + tyrosine [cytosol] => Na+ [cytosol] + proline [cytosol] + tyrosine [extracellular]
   Genes: SLC7A6
   Evidence: PMID 14770309, 14770310

1110. MAR05701
   Na+ [extracellular] + proline [cytosol] + tyrosine [extracellular] => Na+ [cytosol] + proline [extracellular] + tyrosine [cytosol]
   Genes: SLC7A6
   Evidence: PMID 14770309, 14770310

1111. MAR05748
   Na+ [extracellular] + proline [extracellular] + valine [cytosol] => Na+ [cytosol] + proline [cytosol] + valine [extracellular]
   Genes: SLC7A6
   Evidence: PMID 14770309, 14770310

1112. MAR05777
   Na+ [extracellular] + proline [cytosol] + valine [extracellular] => Na+ [cytosol] + proline [extracellular] + valine [cytosol]
   Genes: SLC7A6
   Evidence: PMID 14770309, 14770310

1113. MAR05749
   Na+ [extracellular] + proline [extracellular] + threonine [cytosol] => Na+ [cytosol] + proline [cytosol] + threonine [extracellular]
   Genes: SLC7A6
   Evidence: PMID 14770309, 14770310

1114. MAR04963
   glutamate [mitochondria] + proline [cytosol] => glutamate [cytosol] + proline [mitochondria]
   Evidence: PMID 11004451, 8898903 Closed in the default model.

1115. MAR04931
   cystine [extracellular] + glutamate [cytosol] => cystine [cytosol] + glutamate [extracellular]
   Genes: SLC7A11 and SLC3A2
   Evidence: PMID 14770309, 14770310

1116. MAR04932
   glutamate [extracellular] + H+ [extracellular] + K+ [cytosol] + 3 Na+ [extracellular] => glutamate [cytosol] + H+ [cytosol] + K+ [extracellular] + 3 Na+ [cytosol]
   Genes: SLC1A3 or SLC1A6 or SLC1A1 or SLC1A2 or SLC1A7
   Evidence: PMID 14530974 Closed in the default model.

1117. MAR05332
   ATP [cytosol] + glutamate [cytosol] + H2O [cytosol] => ADP [cytosol] + glutamate [extracellular] + H+ [cytosol] + Pi [cytosol]
   Genes: SLC17A6 or SLC17A7 or SLC17A8 Closed in the default model.

1118. MAR05330
   glutamate [extracellular] + Na+ [extracellular] => glutamate [cytosol] + Na+ [cytosol]
   Genes: SLC1A3 or SLC1A6 or SLC1A1 or SLC1A2 or SLC1A7 or SLC6A19 or SLC25A20
   Evidence: PMID 10823827 Closed in the default model.

1119. MAR03825
   aspartate [mitochondria] + glutamate [cytosol] + H+ [inner mitochondria] => aspartate [cytosol] + glutamate [mitochondria] + H+ [mitochondria]
   Genes: SLC25A13 or SLC25A12
   Evidence: PMID 14598172, 18406340

1120. MAR09737
   aspartate [cytosol] => aspartate [extracellular] Closed in the default model.

1121. MAR05328
   aspartate [extracellular] + Na+ [extracellular] => aspartate [cytosol] + Na+ [cytosol]
   Genes: SLC1A3 or SLC1A6 or SLC1A1 or SLC1A2 or SLC25A20
   Evidence: PMID 10823827 Closed in the default model.

1122. MAR03863
   3-sulfinoalanine [cytosol] + aspartate [mitochondria] <=> 3-sulfinoalanine [mitochondria] + aspartate [cytosol]
   Genes: SLC25A13 or SLC25A12

1123. MAR03864
   3-sulfinoalanine [mitochondria] + glutamate [cytosol] + H+ [inner mitochondria] => 3-sulfinoalanine [cytosol] + glutamate [mitochondria] + H+ [mitochondria]
   Genes: SLC25A13 or SLC25A12

1124. MAR05447
   aspartate [extracellular] + H+ [extracellular] + K+ [cytosol] + 3 Na+ [extracellular] => aspartate [cytosol] + H+ [cytosol] + K+ [extracellular] + 3 Na+ [cytosol]
   Genes: SLC1A3 or SLC1A6 or SLC1A1 or SLC1A2 or SLC1A7
   Evidence: PMID 14530974 Closed in the default model.

1125. Aspartate Intake by System Asct-1 Transporter
   aspartate [extracellular] + Na+ [extracellular] + proline [cytosol] => aspartate [cytosol] + Na+ [cytosol] + proline [extracellular]
   Genes: SLC1A4
   Evidence: PMID 14502423, 11824937

1126. MAR06373
   H+ [extracellular] + proline [extracellular] => H+ [cytosol] + proline [cytosol]
   Genes: SLC36A1 or SLC36A4 or SLC36A3 or SLC36A2
   Evidence: PMID 12748860

1127. MAR05125
   proline [cytosol] + H+ [inner mitochondria] => H+ [mitochondria] + proline [mitochondria]
   Evidence: PMID 11004451 Closed in the default model.

1128. MAR05126
   proline [mitochondria] + H+ [inner mitochondria] => H+ [mitochondria] + proline [cytosol] Closed in the default model.

1129. Transport of L-Proline   via Proton Symport, Reversible, Lysosomal, EC 1.14.11.2
   H+ [lysosome] + proline [lysosome] <=> H+ [cytosol] + proline [cytosol]
   Genes: SLC36A1
   Evidence: PMID 11390972, 11959859

1130. Transport of L-Proline, Mitochondrial, EC 1.5.99.8
   proline [cytosol] => proline [mitochondria] Closed in the default model.

1131. Hydrolysis of Glycylproline
   H2O + L-Prolinylglycine <=> glycine + proline  (cytosol)
   Genes: PEPD
   Evidence: PMID 15552267

1132. Hydrolysis of Glycylsarcosine for Uptake
   H2O + Glycylsarcosine <=> glycine + sarcosine  (cytosol)
   Genes: TPP1
   Evidence: PMID 6746633, 4778946, 7171621, 3293467

1133. Hydrolysis of Glycylleucine
   H2O + Glycylleucine <=> glycine + leucine  (cytosol)
   Genes: DPEP1 or CNDP2
   Evidence: PMID 4074331, 964683

1134. Hydrolysis of Prolylglycine
   H2O + Glycylproline <=> glycine + proline  (cytosol)
   Genes: PEPD
   Evidence: PMID 14580160, 2317925, 18340504

1135. Glutamate Intake by System Asct-1 Transporter
   glutamate [extracellular] + Na+ [extracellular] + proline [cytosol] => glutamate [cytosol] + Na+ [cytosol] + proline [extracellular]
   Genes: SLC1A4
   Evidence: PMID 14502423, 11824937

1136. MAR05122
   glutamate [cytosol] + H+ [cytosol] => glutamate [mitochondria] + H+ [mitochondria]
   Genes: SLC25A22 or SLC25A18
   Evidence: PMID 14598172, 8132483 Closed in the default model.

1137. MAR08888
   glutamate [cytosol] => glutamate [endoplasmic reticulum] Closed in the default model.

1138. Orotate-Glutamate Antiport, EC 3.1.1.31
   glutamate [cytosol] + orotate [extracellular] => glutamate [extracellular] + orotate [cytosol]
   Genes: SLC22A7 Closed in the default model.

1139. Glutamate Transport by B0At3
   chloride [extracellular] + glutamate [extracellular] + Na+ [extracellular] => chloride [cytosol] + glutamate [cytosol] + Na+ [cytosol]
   Genes: CLTRN and SLC6A18 Closed in the default model.

1140. MAR04875
   orotate [cytosol] <=> orotate [extracellular]
   Evidence: PMID 7419607

1141. Orotate Transporter
   H+ [extracellular] + orotate [extracellular] => H+ [cytosol] + orotate [cytosol]
   Evidence: PMID 21749716 Closed in the default model.

1142. MAR08938
   2 Na+ [extracellular] + proline [extracellular] => 2 Na+ [cytosol] + proline [cytosol]
   Genes: SLC6A7 Closed in the default model.

1143. MAR09617
   chloride [extracellular] + Na+ [extracellular] + proline [extracellular] => chloride [cytosol] + Na+ [cytosol] + proline [cytosol]
   Genes: SLC6A7 Closed in the default model.

1144. Transport of L-Proline by the Apical Imino Amino Acid Transporters
   chloride [extracellular] + 2 Na+ [extracellular] + proline [extracellular] => chloride [cytosol] + 2 Na+ [cytosol] + proline [cytosol]
   Genes: CLTRN and SLC6A20
   Evidence: PMID 19657969, 15632147, 18195088, 18400692 Closed in the default model.

1145. Hydrolysis of Leucylleucine
   H2O + Leucylleucine <=> 2 leucine  (cytosol)
   Genes: LAP3
   Evidence: PMID 1908238, 1931152

1146. MAR04982
   sarcosine [cytosol] <=> sarcosine [extracellular]
   Evidence: PMID 11004451, 4684694, 5096515, 7388024

1147. MAR08731
   sarcosine [cytosol] => sarcosine [mitochondria] Closed in the default model.

1148. MAR03850
   sarcosine [cytosol] => sarcosine [peroxisome] Closed in the default model.

1149. MAR05794
   Na+ [extracellular] + threonine [extracellular] + valine [cytosol] => Na+ [cytosol] + threonine [cytosol] + valine [extracellular]
   Genes: SLC7A6
   Evidence: PMID 14770309, 14770310

1150. MAR05704
   Na+ [extracellular] + threonine [cytosol] + tyrosine [extracellular] => Na+ [cytosol] + threonine [extracellular] + tyrosine [cytosol]
   Genes: SLC7A6
   Evidence: PMID 14770309, 14770310

1151. Transport of L-Threonine by Atb0 Transporter
   chloride [extracellular] + 2 Na+ [extracellular] + threonine [extracellular] => chloride [cytosol] + 2 Na+ [cytosol] + threonine [cytosol]
   Genes: SLC6A14
   Evidence: PMID 18195088 Closed in the default model.

1152. MAR05779
   Na+ [extracellular] + threonine [cytosol] + valine [extracellular] => Na+ [cytosol] + threonine [extracellular] + valine [cytosol]
   Genes: SLC7A6
   Evidence: PMID 14770309, 14770310

1153. MAR05089
   valine [cytosol] => valine [extracellular]
   Genes: (SLC7A8 and SLC3A2) or SLC7A2 or SLC7A5 or SLC36A1 or SLC7A1 or SLC43A1 or SLC7A7 or SLC7A3 or SLC43A2
   Evidence: PMID 12930836, 16288981, 911815, 10049700, 10574970, 11389679, 11557028, 11564694, 12824232, 14574404 Closed in the default model.

1154. MAR05314
   Na+ [extracellular] + valine [extracellular] => Na+ [cytosol] + valine [cytosol]
   Genes: SLC6A15 or SLC6A19 or SLC6A14
   Evidence: PMID 12930836, 17322374 Closed in the default model.

1155. MAR05529
   tryptophan [cytosol] + valine [extracellular] <=> tryptophan [extracellular] + valine [cytosol]
   Genes: SLC7A5 or ABCA1
   Evidence: PMID 14770309, 14770310

1156. MAR05317
   Na+ [extracellular] + tryptophan [extracellular] => Na+ [cytosol] + tryptophan [cytosol]
   Genes: SLC6A19 or SLC6A14 Closed in the default model.

1157. MAR05080
   tryptophan [cytosol] => tryptophan [extracellular]
   Genes: (SLC7A8 and SLC3A2) or SLC7A2 or SLC7A5 or SLC16A10 or SLC36A1 or SLC7A1 or SLC43A1 or SLC7A7 or SLC7A3 or SLC43A2
   Evidence: PMID 12930836, 16288981, 911815, 10049700, 10574970, 11389679, 11557028, 11564694, 12824232, 14574404 Closed in the default model.

1158. MAR05524
   tryptophan [cytosol] + tyrosine [extracellular] <=> tryptophan [extracellular] + tyrosine [cytosol]
   Genes: SLC7A5
   Evidence: PMID 14770309, 14770310

1159. MAR05668
   Na+ [extracellular] + tryptophan [extracellular] + tyrosine [cytosol] => Na+ [cytosol] + tryptophan [cytosol] + tyrosine [extracellular]
   Genes: SLC7A6 or SLC7A5
   Evidence: PMID 14770309, 14770310

1160. MAR05697
   Na+ [extracellular] + tryptophan [cytosol] + tyrosine [extracellular] => Na+ [cytosol] + tryptophan [extracellular] + tyrosine [cytosol]
   Genes: SLC7A6
   Evidence: PMID 14770309, 14770310

1161. MAR05673
   Na+ [extracellular] + tryptophan [extracellular] + valine [cytosol] => Na+ [cytosol] + tryptophan [cytosol] + valine [extracellular]
   Genes: SLC7A6 or SLC7A5
   Evidence: PMID 14770309, 14770310

1162. MAR05772
   Na+ [extracellular] + tryptophan [cytosol] + valine [extracellular] => Na+ [cytosol] + tryptophan [extracellular] + valine [cytosol]
   Genes: SLC7A6
   Evidence: PMID 14770309, 14770310

1163. Transport of L-Tryptophan by Atb0 Transporter
   chloride [extracellular] + 2 Na+ [extracellular] + tryptophan [extracellular] => chloride [cytosol] + 2 Na+ [cytosol] + tryptophan [cytosol]
   Genes: SLC6A14
   Evidence: PMID 18195088 Closed in the default model.

1164. Transport of 3-Hydroxy-L-Kynurenine
   tryptophan [cytosol] + 3-hydroxy-L-kynurenine [extracellular] <=> 3-hydroxy-L-kynurenine [cytosol] + tryptophan [extracellular]
   Genes: SLC7A5

1165. Tyrptophan Transport by B0At3
   chloride [extracellular] + Na+ [extracellular] + tryptophan [extracellular] => chloride [cytosol] + Na+ [cytosol] + tryptophan [cytosol]
   Genes: CLTRN and SLC6A18 Closed in the default model.

1166. MAR05546
   tyrosine [cytosol] + valine [extracellular] <=> tyrosine [extracellular] + valine [cytosol]
   Genes: SLC7A5
   Evidence: PMID 14770309, 14770310

1167. MAR05318
   Na+ [extracellular] + tyrosine [extracellular] => Na+ [cytosol] + tyrosine [cytosol]
   Genes: SLC6A19 or SLC6A14 Closed in the default model.

1168. MAR05074
   tyrosine [cytosol] => tyrosine [extracellular]
   Genes: (SLC7A8 and SLC3A2) or SLC7A2 or SLC7A5 or SLC16A10 or SLC36A1 or SLC7A1 or SLC43A1 or SLC7A7 or SLC7A3 or SLC43A2
   Evidence: PMID 12930836, 16288981, 911815, 10049700, 10574970, 11389679, 11557028, 11564694, 12824232, 14574404 Closed in the default model.

1169. MAR05703
   Na+ [extracellular] + tyrosine [extracellular] + valine [cytosol] => Na+ [cytosol] + tyrosine [cytosol] + valine [extracellular]
   Genes: SLC7A6
   Evidence: PMID 14770309, 14770310

1170. MAR05774
   Na+ [extracellular] + tyrosine [cytosol] + valine [extracellular] => Na+ [cytosol] + tyrosine [extracellular] + valine [cytosol]
   Genes: SLC7A6
   Evidence: PMID 14770309, 14770310

1171. Transport of L-Tyrosine by Atb0 Transporter
   chloride [extracellular] + 2 Na+ [extracellular] + tyrosine [extracellular] => chloride [cytosol] + 2 Na+ [cytosol] + tyrosine [cytosol]
   Genes: SLC6A14
   Evidence: PMID 18195088 Closed in the default model.

1172. MAR05099
   tyrosine [cytosol] + H+ [inner mitochondria] => H+ [mitochondria] + tyrosine [mitochondria]
   Evidence: PMID 12930836, 16288981, 911815, 10049700, 10574970, 11389679, 11557028, 11564694, 12824232, 14574404 Closed in the default model.

1173. Vesicular Transport
   tyrosine [cytosol] => tyrosine [mitochondria]
   Evidence: PMID 10049700, 10574970, 11389679, 11557028, 11564694, 12824232, 12930836, 14574404, 16288981, 911815 Closed in the default model.

1174. Tyrosine Transport by B0At3
   chloride [extracellular] + Na+ [extracellular] + tyrosine [extracellular] => chloride [cytosol] + Na+ [cytosol] + tyrosine [cytosol]
   Genes: CLTRN and SLC6A18 Closed in the default model.

1175. MAR05118
   valine [cytosol] + H+ [inner mitochondria] => H+ [mitochondria] + valine [mitochondria] Closed in the default model.

1176. Valine Reversible Mitochondrial Transport
   valine [cytosol] <=> valine [mitochondria]
   Evidence: PMID 11004451

1177. MAR09598
   chloride [extracellular] + 2 Na+ [extracellular] + valine [extracellular] => chloride [cytosol] + 2 Na+ [cytosol] + valine [cytosol]
   Genes: SLC6A9 or SLC6A14 Closed in the default model.

1178. Valine Transport by B0At3
   chloride [extracellular] + Na+ [extracellular] + valine [extracellular] => chloride [cytosol] + Na+ [cytosol] + valine [cytosol]
   Genes: CLTRN and SLC6A18 Closed in the default model.

1179. MAR05952
   ornithine [extracellular] + threonine [cytosol] => ornithine [cytosol] + threonine [extracellular]
   Genes: SLC7A9 and SLC7A6 and SLC3A1
   Evidence: PMID 14770309, 14770310

1180. MAR05117
   threonine [cytosol] => threonine [mitochondria]
   Evidence: PMID 911815, 12930836, 16288981 Closed in the default model.

1181. MAR09597
   chloride [extracellular] + methionine [extracellular] + 2 Na+ [extracellular] => chloride [cytosol] + methionine [cytosol] + 2 Na+ [cytosol]
   Genes: SLC6A9 or SLC6A14 Closed in the default model.

1182. Methionine Transport by B0At3
   chloride [extracellular] + methionine [extracellular] + Na+ [extracellular] => chloride [cytosol] + methionine [cytosol] + Na+ [cytosol]
   Genes: CLTRN and SLC6A18 Closed in the default model.

1183. MAR08917
   lysine [extracellular] + Na+ [extracellular] => lysine [cytosol] + Na+ [cytosol]
   Genes: SLC22A5 or SLC6A14 Closed in the default model.

1184. MAR09596
   chloride [extracellular] + lysine [extracellular] + 2 Na+ [extracellular] => chloride [cytosol] + lysine [cytosol] + 2 Na+ [cytosol]
   Genes: SLC6A9 or SLC6A14 Closed in the default model.

1185. MAR05105
   H+ [cytosol] + ornithine [mitochondria] => H+ [mitochondria] + ornithine [cytosol]
   Genes: SLC25A15 or SLC25A2
   Evidence: PMID 14598172, 8132483 Closed in the default model.

1186. Mitochondrial Carrier (Mc) Tcdb:2.A.29.19.1
   citrulline [cytosol] + ornithine [mitochondria] => citrulline [mitochondria] + ornithine [cytosol]
   Genes: SLC25A2
   Evidence: PMID 14770309, 14770310 Closed in the default model.

1187. Citrulline Mitochondrial Transport via Proton Antiport, EC 3.2.1.14
   citrulline [mitochondria] => citrulline [cytosol]
   Genes: SLC25A15 or SLC25A2
   Evidence: PMID 14598172 Closed in the default model.

1188. Transport of Phenylalanine by Y+Lat1 Or Y+Lat2 with Symport of H
   arginine [cytosol] + H+ [extracellular] + phenylalanine [extracellular] => arginine [extracellular] + H+ [cytosol] + phenylalanine [cytosol]
   Genes: (SLC7A6 and SLC3A2) or (SLC7A7 and SLC3A2)
   Evidence: PMID 11546643, 18195088

1189. MAR05115
   phenylalanine [cytosol] + H+ [inner mitochondria] => H+ [mitochondria] + phenylalanine [mitochondria]

1190. MAR05116
   phenylalanine [mitochondria] + H+ [inner mitochondria] => H+ [mitochondria] + phenylalanine [cytosol] Closed in the default model.

1191. Transport of L-Kynurenine
   phenylalanine [cytosol] + kynurenine [extracellular] => kynurenine [cytosol] + phenylalanine [extracellular]
   Genes: SLC7A8 Closed in the default model.

1192. Phenylalanine Transport by B0At3
   chloride [extracellular] + Na+ [extracellular] + phenylalanine [extracellular] => chloride [cytosol] + Na+ [cytosol] + phenylalanine [cytosol]
   Genes: CLTRN and SLC6A18 Closed in the default model.

1193. MAR06325
   histidine [cytosol] + H+ [inner mitochondria] => H+ [mitochondria] + histidine [mitochondria]
   Genes: SLC25A2 Closed in the default model.

1194. MAR06326
   histidine [mitochondria] + H+ [inner mitochondria] => H+ [mitochondria] + histidine [cytosol]
   Genes: SLC25A2
   Evidence: PMID 14598172, 8132483 Closed in the default model.

1195. MAR09593
   chloride [extracellular] + histidine [extracellular] + 2 Na+ [extracellular] => chloride [cytosol] + histidine [cytosol] + 2 Na+ [cytosol]
   Genes: SLC6A9 or SLC6A14 Closed in the default model.

1196. MAR06380
   glutamine [extracellular] + H+ [cytosol] + Na+ [extracellular] => glutamine [cytosol] + H+ [extracellular] + Na+ [cytosol]
   Genes: SLC38A5 or SLC38A1 or SLC38A2 or SLC38A4 or SLC6A14
   Evidence: PMID 12845534 Closed in the default model.

1197. MAR08733
   D-serine [cytosol] + glutamine [extracellular] => D-serine [extracellular] + glutamine [cytosol]
   Genes: SLC7A10 and SLC3A2 Closed in the default model.

1198. MAR09191
   D-serine [extracellular] => D-serine [cytosol]
   Genes: SLC7A10 and SLC3A2 Closed in the default model.

1199. MAR08734
   D-serine [cytosol] + glycine [extracellular] => D-serine [extracellular] + glycine [cytosol]
   Genes: SLC7A10 and SLC3A2 Closed in the default model.

1200. Transport of L-Glutamine by Atb0 Transporter
   chloride [extracellular] + glutamine [extracellular] + 2 Na+ [extracellular] => chloride [cytosol] + glutamine [cytosol] + 2 Na+ [cytosol]
   Genes: SLC6A14
   Evidence: PMID 18195088 Closed in the default model.

1201. Glutamine Transport by B0At3
   chloride [extracellular] + glutamine [extracellular] + Na+ [extracellular] => chloride [cytosol] + glutamine [cytosol] + Na+ [cytosol]
   Genes: CLTRN and SLC6A18 Closed in the default model.

1202. MAR09606
   glycine [extracellular] + H+ [cytosol] + Na+ [extracellular] => glycine [cytosol] + H+ [extracellular] + Na+ [cytosol]
   Genes: SLC38A5

1203. MAR09616
   chloride [extracellular] + glycine [extracellular] + Na+ [extracellular] => chloride [cytosol] + glycine [cytosol] + Na+ [cytosol]
   Genes: SLC6A5 or SLC6A9 Closed in the default model.

1204. Diffusion of Putriscine into the Endothelial Cells
   putrescine [extracellular] => putrescine [cytosol]
   Evidence: PMID 9505881, 11564949 Closed in the default model.

1205. MAR04959
   putrescine [cytosol] => putrescine [mitochondria]
   Evidence: PMID 1526979 Closed in the default model.

1206. Transport of Hydroxy-Proline
   alanine [extracellular] + Na+ [extracellular] + trans-4-hydroxy-L-proline [cytosol] => alanine [cytosol] + Na+ [cytosol] + trans-4-hydroxy-L-proline [extracellular]
   Genes: SLC1A4
   Evidence: PMID 14502423, 17475673

1207. Transport of L-Oh-Proline by the Apical Imino Amino Acid Transporters in Kidney And Intestine
   chloride [extracellular] + 2 Na+ [extracellular] + trans-4-hydroxy-L-proline [extracellular] => chloride [cytosol] + 2 Na+ [cytosol] + trans-4-hydroxy-L-proline [cytosol]
   Genes: CLTRN and SLC6A20
   Evidence: PMID 19657969, 15632147, 18195088, 18400692, 19184091 Closed in the default model.

1208. Transport of Trans-4-Hydroxy-L-Proline
   trans-4-hydroxy-L-proline [extracellular] <=> trans-4-hydroxy-L-proline [mitochondria]

1209. Alanine Transport by B0At3
   alanine [extracellular] + chloride [extracellular] + Na+ [extracellular] => alanine [cytosol] + chloride [cytosol] + Na+ [cytosol]
   Genes: CLTRN and SLC6A18 Closed in the default model.

1210. MAR09601
   beta-alanine [extracellular] + chloride [extracellular] + 2 Na+ [extracellular] => beta-alanine [cytosol] + chloride [cytosol] + 2 Na+ [cytosol]
   Genes: SLC6A6 or SLC6A9 or SLC6A14 Closed in the default model.

1211. MAR07736
   ATP [cytosol] + 3 beta-alanine [cytosol] + H2O [cytosol] => ADP [cytosol] + 3 beta-alanine [extracellular] + H+ [cytosol] + Pi [cytosol]
   Genes: SLC32A1

1212. MAR04952
   beta-alanine [extracellular] => beta-alanine [cytosol]
   Evidence: PMID 10721894, 11787643, 12269802, 12504794, 16955229, 17401668, 18599538, 3132542, 487087, 551321, 6418146, 7731061, 8010975, 8382624, 8654117, 8899554, 911815, 917262 Closed in the default model.

1213. MAR04953
   beta-alanine [cytosol] <=> beta-alanine [mitochondria]
   Evidence: PMID 10721894, 11787643, 12269802, 12504794, 16955229, 17401668, 18599538, 3132542, 487087, 551321, 6418146, 7731061, 8010975, 8382624, 8654117, 8899554, 911815, 917262

1214. B-Alanine Secretion via Secretory Vesicle (ATP Driven), EC 2.3.1.65
   ATP [cytosol] + beta-alanine [cytosol] + H2O [cytosol] => ADP [cytosol] + beta-alanine [extracellular] + H+ [cytosol] + Pi [cytosol]
   Genes: SLC32A1
   Evidence: PMID 12750892, 15383652 Closed in the default model.

1215. MAR09602
   beta-alanine [extracellular] + 2 chloride [extracellular] + 3 Na+ [extracellular] => beta-alanine [cytosol] + 2 chloride [cytosol] + 3 Na+ [cytosol]
   Genes: SLC6A12 Closed in the default model.

1216. Transport of Beta Alanine by Pat1 in Renal And Intestinal Cells
   beta-alanine [extracellular] + H+ [extracellular] => beta-alanine [cytosol] + H+ [cytosol]
   Genes: SLC36A1
   Evidence: PMID 17123464, 18400692, 11390972, 15345686, 18195088

1217. MAR09603
   betaine [extracellular] + 2 chloride [extracellular] + 3 Na+ [extracellular] => betaine [cytosol] + 2 chloride [cytosol] + 3 Na+ [cytosol]
   Genes: SLC6A12 Closed in the default model.

1218. MAR09613
   4-aminobutyrate [extracellular] + chloride [extracellular] + 2 Na+ [extracellular] => 4-aminobutyrate [cytosol] + chloride [cytosol] + 2 Na+ [cytosol]
   Genes: SLC6A13 or SLC6A11 or SLC6A1 Closed in the default model.

1219. MAR09620
   chloride [extracellular] + choline [extracellular] + Na+ [extracellular] => chloride [cytosol] + choline [cytosol] + Na+ [cytosol]
   Genes: SLC5A7

1220. MAR04954
   choline [cytosol] <=> choline [extracellular]
   Genes: SLC44A1 or SLC22A2 or SLC44A2 or SLC44A5 or SLC44A3 or SLC22A1 or SLC22A5 or SLC44A4
   Evidence: PMID 16636297, 18632827, 8707261

1221. MAR07734
   choline [extracellular] + Na+ [extracellular] => choline [cytosol] + Na+ [cytosol]
   Genes: SLC5A7

1222. MAR08657
   choline [cytosol] => choline [mitochondria] Closed in the default model.

1223. MAR08361
   choline [cytosol] => choline [nucleus] Closed in the default model.

1224. MAR08524
   choline [cytosol] => choline [Golgi apparatus] Closed in the default model.

1225. MAR08526
   choline [cytosol] => choline [endoplasmic reticulum] Closed in the default model.

1226. Chloride Transport via Hydroxide Antiport (2:1), EC 2.7.3.2
   2 chloride [extracellular] + H2O [cytosol] => 2 chloride [cytosol] + H2O [extracellular]
   Genes: SLC26A6
   Evidence: PMID 12759755 Closed in the default model.

1227. Neurotransmitter:Sodium Symporter (Nss) Tcdb:2.A.22.3.3, EC 2.3.1.86
   chloride [extracellular] + Na+ [extracellular] + taurine [extracellular] => chloride [cytosol] + Na+ [cytosol] + taurine [cytosol]
   Genes: SLC6A6
   Evidence: PMID 12719981

1228. MAR04986
   taurine [cytosol] <=> taurine [peroxisome]
   Genes: SLC6A6

1229. MAR05452
   Na+ [cytosol] + taurine [cytosol] <=> Na+ [peroxisome] + taurine [peroxisome]
   Genes: SLC6A6

1230. Secretion of Taurine
   taurine [cytosol] => taurine [extracellular]
   Evidence: PMID 14992263

1231. MAR05451
   2 Na+ [extracellular] + taurine [extracellular] => 2 Na+ [cytosol] + taurine [cytosol]
   Genes: SLC6A6

1232. Transport of Taurine by Pat1
   H+ [extracellular] + taurine [extracellular] => H+ [cytosol] + taurine [cytosol]
   Genes: SLC36A1
   Evidence: PMID 19074966, 18195088, 18400692, 15345686, 17123464, 11416204

1233. Transport of Guanidinoacetic Acid
   chloride [extracellular] + 2 Na+ [extracellular] + guanidinoacetate [extracellular] => chloride [cytosol] + guanidinoacetate [cytosol] + 2 Na+ [cytosol] Closed in the default model.

1234. Transport of Guanidinoacetic Acid
   guanidinoacetate [extracellular] <=> guanidinoacetate [cytosol]

1235. Transport of 3-Ureidopropionate
   chloride [extracellular] + 2 Na+ [extracellular] + 3-ureidopropionate [extracellular] => 3-ureidopropionate [cytosol] + chloride [cytosol] + 2 Na+ [cytosol] Closed in the default model.

1236. Carnitine Transport by Atb0
   chloride [extracellular] + L-carnitine [extracellular] + 2 Na+ [extracellular] => chloride [cytosol] + L-carnitine [cytosol] + 2 Na+ [cytosol]
   Genes: SLC6A14 Closed in the default model.

1237. MAR08676
   L-carnitine [cytosol] <=> L-carnitine [extracellular]
   Genes: SLC22A4 or SLC22A5

1238. MAR08677
   L-carnitine [extracellular] + Na+ [extracellular] => L-carnitine [cytosol] + Na+ [cytosol]
   Genes: SLC22A16 or SLC22A15 or SLC22A5 Closed in the default model.

1239. MAR00158
   butyryl-CoA [mitochondria] + L-carnitine [cytosol] <=> butyryl-CoA [cytosol] + L-carnitine [mitochondria]
   Genes: ELOVL5 or AGPAT4 or PNPLA3 or TAFAZZIN or LPCAT3 or LPGAT1 or MBOAT7 or ESCO1 or MBOAT2 or EGFR or OXSM or AGPAT3 or SLC33A1 or ELOVL6 or ESCO2 or LPCAT4 or HYAL3 or ELOVL2
   Evidence: PMID 14598172, 6361812, 8132483

1240. MAR00157
   butyryl-CoA [cytosol] => butyryl-CoA [mitochondria] Closed in the default model.

1241. Transport of Hexadecenoate (N-C16:1) via Carnitine Antiport, Mitochondrial, EC 2.7.1.91
   L-carnitine [mitochondria] + palmitolate [cytosol] <=> L-carnitine [cytosol] + palmitolate [mitochondria]
   Evidence: PMID 22041191

1242. MAR02590
   L-carnitine [cytosol] => L-carnitine [mitochondria]
   Genes: SLC25A20 or SLC22A5
   Evidence: PMID 10460205, 1296165, 16288981, 17466261, 2199597, 6219439, 6361812, 8353366

1243. MAR03026
   L-carnitine [cytosol] <=> L-carnitine [peroxisome]
   Genes: SLC22A5
   Evidence: PMID 10460205, 1296165, 16288981, 17466261, 2199597, 6219439, 6361812, 8353366

1244. Facilitated Diffusion
   L-carnitine [cytosol] + L-palmitoylcarnitine [peroxisome] <=> L-carnitine [peroxisome] + L-palmitoylcarnitine [cytosol]
   Evidence: PMID 14598172, 1735445, 18406340, 1988962, 2351134, 2355017, 6361812, 7892212, 8132483

1245. Esterification of Butyrylcoa to Butyrylcarnitine for Transport
   butyryl-CoA + L-carnitine <=> CoA + O-butanoylcarnitine  (peroxisome)
   Genes: CROT
   Evidence: PMID 11356164, 15492013

1246. Transport of Bytyrylcarnitine from Peroxisomes
   O-butanoylcarnitine [peroxisome] <=> O-butanoylcarnitine [cytosol]
   Genes: SLC25A20
   Evidence: PMID 11257506

1247. Transport of Bytyrylcarnitine into Mitochondrial Matrix
   O-butanoylcarnitine [cytosol] <=> O-butanoylcarnitine [mitochondria]
   Genes: SLC25A20
   Evidence: PMID 11257506

1248. Transport of Butyryl Carnitine
   O-butanoylcarnitine [extracellular] <=> O-butanoylcarnitine [cytosol]

1249. Esterification of Of Hexanoylcoa for Transport into Cytosol
   hexanoyl-CoA + L-carnitine <=> CoA + Hexanoyl Carnitine  (peroxisome)
   Genes: CROT
   Evidence: PMID 15492013

1250. Transport of Hexanoylcarnitine into Cytosol
   Hexanoyl Carnitine [peroxisome] <=> Hexanoyl Carnitine [cytosol]
   Genes: SLC25A20
   Evidence: PMID 11257506

1251. Transport of Hexanoyl Carnitine
   Hexanoyl Carnitine [extracellular] <=> Hexanoyl Carnitine [cytosol]

1252. Transport of L-Palmitoylcarnitine
   L-palmitoylcarnitine [cytosol] + Na+ [cytosol] => Na+ [extracellular] + L-palmitoylcarnitine [extracellular]
   Genes: SLC22A5

1253. Transport of L-Palmitoylcarnitine
   L-palmitoylcarnitine [extracellular] <=> L-palmitoylcarnitine [cytosol]

1254. MAR02777
   L-carnitine [cytosol] <=> L-carnitine [endoplasmic reticulum]
   Genes: SLC22A5
   Evidence: PMID 10460205, 1296165, 16288981, 17466261, 2199597, 6219439, 6361812, 8353366

1255. Utilized Transport
   arachidonate [cytosol] + L-carnitine [endoplasmic reticulum] => arachidonate [endoplasmic reticulum] + L-carnitine [cytosol]
   Evidence: PMID 17466261 Closed in the default model.

1256. L-Carnitine Outward Transport (H+ Antiport)
   H+ [extracellular] + L-carnitine [cytosol] => H+ [cytosol] + L-carnitine [extracellular]
   Genes: SLC22A4
   Evidence: PMID 12883891 Closed in the default model.

1257. Transport of Hexadecenoate (N-C16:1) via Carnitine Antiport, EC 2.7.8.27
   L-carnitine [extracellular] + palmitolate [cytosol] => L-carnitine [cytosol] + palmitolate [extracellular]
   Evidence: PMID 22041191 Closed in the default model.

1258. Facilitated Diffusion
   L-carnitine [cytosol] + linoleic-carnitine [peroxisome] => L-carnitine [peroxisome] + linoleic-carnitine [cytosol]
   Evidence: PMID 14598172, 1735445, 18406340, 1988962, 2351134, 2355017, 6361812, 7892212, 8132483

1259. Transport of Linoleyl Carnitine, Sodium Symport, EC 3.1.1.4
   linoleic-carnitine [cytosol] + Na+ [cytosol] => Na+ [extracellular] + linoleic-carnitine [extracellular] Closed in the default model.

1260. Transport of Linoleyl Carnitine
   linoleic-carnitine [extracellular] => linoleic-carnitine [cytosol] Closed in the default model.

1261. Transport of Linoleyl Carnitine, Diffusion
   linoleic-carnitine [cytosol] => linoleic-carnitine [extracellular] Closed in the default model.

1262. Facilitated Diffusion
   L-carnitine [cytosol] + arachidonyl-carnitine [peroxisome] => arachidonyl-carnitine [cytosol] + L-carnitine [peroxisome]
   Evidence: PMID 14598172, 1735445, 18406340, 1988962, 2351134, 2355017, 6361812, 7892212, 8132483

1263. Utilized Transport
   L-carnitine [endoplasmic reticulum] + palmitate [cytosol] <=> L-carnitine [cytosol] + palmitate [endoplasmic reticulum]
   Evidence: PMID 17466261

1264. Utilized Transport
   L-carnitine [endoplasmic reticulum] + oleate [cytosol] <=> L-carnitine [cytosol] + oleate [endoplasmic reticulum]
   Evidence: PMID 17466261

1265. Utilized Transport
   L-carnitine [endoplasmic reticulum] + stearidonic acid [cytosol] <=> L-carnitine [cytosol] + stearidonic acid [endoplasmic reticulum]
   Evidence: PMID 17466261

1266. Utilized Transport
   gamma-linolenate [endoplasmic reticulum] + L-carnitine [cytosol] => gamma-linolenate [cytosol] + L-carnitine [endoplasmic reticulum]
   Evidence: PMID 17466261 Closed in the default model.

1267. MAR00403
   ATP [cytosol] + gamma-linolenate [cytosol] + H2O [cytosol] => ADP [cytosol] + gamma-linolenate [extracellular] + H+ [cytosol] + Pi [cytosol]
   Genes: ABCA1
   Evidence: PMID 16858612

Subsystem: Transport reactions